Vitamin B6 metabolism in Corynebacterium pseudotuberculosis 31
Subsystem of Path2Models BMID000000142590, a genome-scale metabolic model of Corynebacterium pseudotuberculosis 31. It holds 9 reactions and 5 genes.
The model assigns no subsystems; reactions are grouped by the KEGG pathway of their KEGG reaction, so a group may be only a fragment of its pathway. Arrows are two-way because the pipeline did not curate directions.

1. ATP:pyridoxal 5'-phosphotransferase (MNXR4534_i), EC 2.7.1.35
   H(+) + pyridoxamine 5'-phosphate(1-) + ADP ⇌ ATP + pyridoxaminium(1+)  (intracellular)
   Genes: Cp31_1520

2. pyridoxamine-5'-phosphate phosphohydrolase (MNXR3064_i), EC 3.1.3.74
   H2O + pyridoxamine 5'-phosphate(1-) ⇌ pyridoxaminium(1+) + phosphate  (intracellular)
   Genes: Cp31_1520

3. ATP:pyridoxine 5'-phosphotransferase (MNXR4539_i), EC 2.7.1.-, 2.7.1.35
   H(+) + pyridoxine 5'-phosphate(2-) + ADP ⇌ ATP + pyridoxine  (intracellular)
   Genes: Cp31_1520

4. pyridoxine-5'-phosphate phosphohydrolase (MNXR4141_i), EC 3.1.3.74
   H2O + pyridoxine 5'-phosphate(2-) ⇌ pyridoxine + phosphate  (intracellular)
   Genes: Cp31_1520

5. O-Phospho-4-hydroxy-L-threonine phospho-lyase (adding water) (MNXR239_i), EC 4.2.3.1
   H2O + 4-(phosphonooxy)-L-threonine ⇌ 4-hydroxy-L-threonine + phosphate  (intracellular)
   Genes: Cp31_1475

6. O-Phospho-4-hydroxy-L-threonine:2-oxoglutarate aminotransferase (MNXR32039_i), EC 2.6.1.52
   2-oxoglutarate + 4-(phosphonooxy)-L-threonine ⇌ (R)-3-hydroxy-2-oxo-4-(phosphonatoooxy)butanoate + L-glutamate  (intracellular)
   Genes: Cp31_0611

7. Pyridoxal 5-phosphate synthase (MNXR60414_i), EC 4.3.3.6
   H(+) + pyridoxal 5'-phosphate + 3 H2O + L-glutamate + phosphate ⇌ D-ribulose 5-phosphate(2-) + L-glutamine zwitterion + D-glyceraldehyde 3-phosphate  (intracellular)
   Genes: Cp31_0145 or Cp31_0144

8. ATP:pyridoxal 5'-phosphotransferase (MNXR4538_i), EC 2.7.1.35
   H(+) + pyridoxal 5'-phosphate + ADP ⇌ ATP + pyridoxal  (intracellular)
   Genes: Cp31_1520

9. pyridoxal-5'-phosphate phosphohydrolase (MNXR4543_i), EC 3.1.3.74
   pyridoxal + phosphate ⇌ pyridoxal 5'-phosphate + H2O  (intracellular)
   Genes: Cp31_1520